# Metabolic pathways - Lingula anatina (part 6 of 12)
KEGG pathway lak01100
Organism: Lingula anatina (Eukaryotes > Animals > other Protostomes > Brachiopoda)
Genes are placed on KEGG's reference pathway by orthology. The organism may not use every step.

beta-Oxidation, peroxisome, VLCFA (module M00861, partly present):
Step 1: (6Z,9Z,12Z,15Z,18Z,21Z)-Tetracosahexaenoyl-CoA => (2E,6Z,9Z,12Z,15Z,18Z,21Z)-Tetracosaheptaenoyl-CoA. (6Z,9Z,12Z,15Z,18Z,21Z)-Tetracosahexaenoyl-CoA + Oxygen <=> (2E,6Z,9Z,12Z,15Z,18Z,21Z)-Tetracosaheptaenoyl-CoA + Hydrogen peroxide (R07934, EC 1.3.3.6). Catalysed by acyl-CoA oxidase: LOC106151314, LOC106151870, LOC106151942, LOC106167248, 106175852, 106175937, LOC106181438.
Step 2: (2E,6Z,9Z,12Z,15Z,18Z,21Z)-Tetracosaheptaenoyl-CoA => (3R,6Z,9Z,12Z,15Z,18Z,21Z)-3-Hydroxytetracosahexaenoyl-CoA. Reaction R07935. No gene is listed for this step.
Step 3: (3R,6Z,9Z,12Z,15Z,18Z,21Z)-3-Hydroxytetracosahexaenoyl-CoA => (6Z,9Z,12Z,15Z,18Z,21Z)-3-Oxotetracosahexaenoyl-CoA. Reaction R07936. No gene is listed for this step.
Step 4: (6Z,9Z,12Z,15Z,18Z,21Z)-3-Oxotetracosahexaenoyl-CoA => (4Z,7Z,10Z,13Z,16Z,19Z)-Docosahexaenoyl-CoA. (4Z,7Z,10Z,13Z,16Z,19Z)-Docosahexaenoyl-CoA + Acetyl-CoA <=> CoA + (6Z,9Z,12Z,15Z,18Z,21Z)-3-Oxotetracosahexaenoyl-CoA (R07937, EC 2.3.1.16, 2.3.1.176). Catalysed by acetyl-CoA acyltransferase 1: 106157535; sterol carrier protein 2: 106163561, 106171787.
Step 5: New starting compound: (6Z,9Z,12Z,15Z,18Z)-Tetracosapentaenoyl-CoA => (2E,6Z,9Z,12Z,15Z,18Z)-Tetracosahexaenoyl-CoA. (6Z,9Z,12Z,15Z,18Z)-Tetracosapentaenoyl-CoA + Oxygen <=> (2E,6Z,9Z,12Z,15Z,18Z)-Tetracosahexaenoyl-CoA + Hydrogen peroxide (R07950, EC 1.3.3.6). Catalysed by acyl-CoA oxidase: LOC106151314, LOC106151870, LOC106151942, LOC106167248, 106175852, 106175937, LOC106181438.
Step 6: (2E,6Z,9Z,12Z,15Z,18Z)-Tetracosahexaenoyl-CoA => (3R,6Z,9Z,12Z,15Z,18Z)-3-Hydroxytetracosapentaenoyl-CoA. Reaction R07951. No gene is listed for this step.
Step 7: (3R,6Z,9Z,12Z,15Z,18Z)-3-Hydroxytetracosapentaenoyl-CoA => (6Z,9Z,12Z,15Z,18Z)-3-Oxotetracosapentaenoyl-CoA. Reaction R07952. No gene is listed for this step.
Step 8: (6Z,9Z,12Z,15Z,18Z)-3-Oxotetracosapentaenoyl-CoA => (4Z,7Z,10Z,13Z,16Z)-Docosapentaenoyl-CoA. (4Z,7Z,10Z,13Z,16Z)-Docosapentaenoyl-CoA + Acetyl-CoA <=> CoA + (6Z,9Z,12Z,15Z,18Z)-3-Oxotetracosapentaenoyl-CoA (R07953, EC 2.3.1.16, 2.3.1.176). Catalysed by acetyl-CoA acyltransferase 1: 106157535; sterol carrier protein 2: 106163561, 106171787.

Lipoic acid biosynthesis, plants and bacteria, octanoyl-ACP => dihydrolipoyl-E2/H (module M00881, partly present):
Step 1: Octanoyl-[acp] <=> [Lipoyl-carrier protein E2]-N6-octanoyl-L-lysine. Octanoyl-[acp] + Lipoyl-carrier protein E2 <=> [Lipoyl-carrier protein E2]-N6-octanoyl-L-lysine + Acyl-carrier protein (R12427, EC 2.3.1.181). Catalysed by lipoyltransferase 1: 106175605.
Step 2: [Lipoyl-carrier protein E2]-N6-octanoyl-L-lysine <=> Enzyme N6-(dihydrolipoyl)lysine. [Lipoyl-carrier protein E2]-N6-octanoyl-L-lysine + [Fe-S] cluster scaffold protein carrying a [4Fe-4S]2+ cluster + 2 S-Adenosyl-L-methionine + 2 Reduced [2Fe-2S] ferredoxin + 8 H+ <=> Enzyme N6-(dihydrolipoyl)lysine + [Fe-S] cluster scaffold protein + 2 Hydrogen sulfide + 4 Fe2+ + 2 L-Methionine + 2 5'-Deoxyadenosine + 2 Oxidized [2Fe-2S] ferredoxin (R12423, EC 2.8.1.8). Catalysed by lipoyl synthase: 106155733.
Step 3: From the substrate of step 1: Octanoyl-[acp] <=> [Glycine cleavage system H]-N6-octanoyl-L-lysine. Reaction R12428 (112042124), as in step 1 of module M00883.
Step 4: [Glycine cleavage system H]-N6-octanoyl-L-lysine <=> Dihydrolipoylprotein. Reaction R12424 (106155733), as in step 2 of module M00883.

Betaine degradation, bacteria, betaine => pyruvate (module M00975, partly present):
Step 1: Betaine <=> N,N-Dimethylglycine. Reaction R13016. No gene is listed for this step.
Step 2: N,N-Dimethylglycine <=> Sarcosine. Reaction R01565 (106166448), as in step 2 of module M00974.
Step 3: Sarcosine <=> Glycine. Sarcosine + H2O + Oxygen <=> Glycine + Formaldehyde + Hydrogen peroxide (R00610, EC 1.5.3.1). Catalysed by sarcosine oxidase / L-pipecolate oxidase: LOC106181817 (106181817), LOC106181819 (106181819), LOC106181831 (106181831).
Step 4: Glycine <=> L-Serine. Reaction R00945 (106152198, 106155097), as in step 1 of module M00141.
Step 5: L-Serine <=> Pyruvate. L-Serine <=> Pyruvate + Ammonia (R00220, EC 4.3.1.17, 4.3.1.19). Catalysed by threonine dehydratase: LOC106175947 (106175947); L-serine/L-threonine ammonia-lyase: 106154628, 106154630.

Catecholamine biosynthesis, tyrosine => dopamine => noradrenaline => adrenaline (module M00042, partly present):
Step 1: L-Tyrosine <=> 3,4-Dihydroxy-L-phenylalanine. Tetrahydrobiopterin + L-Tyrosine + Oxygen <=> 3,4-Dihydroxy-L-phenylalanine + Dihydrobiopterin + H2O (R01815, EC 1.14.16.2). Catalysed by tyrosine 3-monooxygenase: 106153195, 106158393.
Step 2: 3,4-Dihydroxy-L-phenylalanine <=> Dopamine. 3,4-Dihydroxy-L-phenylalanine <=> Dopamine + CO2 (R02080, EC 4.1.1.28). Catalysed by aromatic-L-amino-acid/L-tryptophan decarboxylase: 106162865, 106180504, 106181427.
Step 3: Dopamine <=> L-Noradrenaline. Dopamine + 2 Ascorbate + Oxygen <=> L-Noradrenaline + 2 Monodehydroascorbate + H2O (R02535, EC 1.14.17.1). Catalysed by dopamine beta-monooxygenase: 106165088, 106173926, 106180620, 106181793.
Step 4: L-Noradrenaline <=> L-Adrenaline. Reaction R02533. No gene is listed for this step.

C19-Steroid hormone biosynthesis, pregnenolone => testosterone => dihydrotestosterone (module M00976, partly present):
Step 1: Pregnenolone <=> 17alpha-Hydroxypregnenolone. Reaction R03783. No gene is listed for this step.
Step 2: 17alpha-Hydroxypregnenolone <=> Dehydroepiandrosterone. Reaction R08517. No gene is listed for this step.
Step 3: Dehydroepiandrosterone <=> Androstenedione. Dehydroepiandrosterone + NAD+ <=> Androstenedione + NADH + H+ (R01837, EC 1.1.1.145, 5.3.3.1). Catalysed by 3beta-hydroxy-Delta5-steroid dehydrogenase / steroid Delta-isomerase: 106151343.
Step 4: Androstenedione <=> Testosterone. Testosterone + NAD+ <=> Androstenedione + NADH + H+ (R01836, EC 1.1.1.239). Catalysed by 17beta-estradiol 17-dehydrogenase / 3alpha(17beta)-hydroxysteroid dehydrogenase (NAD+) / 3-oxoacyl-[acyl-carrier protein] reductase alpha subunit: 106152961, 106172053.
Step 5: Testosterone <=> Dihydrotestosterone. Dihydrotestosterone + NADP+ <=> Testosterone + NADPH + H+ (R02497, EC 1.3.1.22). Catalysed by 3-oxo-5-alpha-steroid 4-dehydrogenase 3 / polyprenol reductase: 106156499, 106178503.

Inositol phosphate metabolism, Ins(1,3,4)P3 => phytate (module M00132, partly present):
Step 1: 1D-myo-Inositol 1,3,4-trisphosphate <=> 1D-myo-Inositol 1,3,4,6-tetrakisphosphate. ATP + 1D-myo-Inositol 1,3,4-trisphosphate <=> ADP + 1D-myo-Inositol 1,3,4,6-tetrakisphosphate (R03429, EC 2.7.1.159). Catalysed by inositol-1,3,4-trisphosphate 5/6-kinase / inositol-tetrakisphosphate 1-kinase: LOC106160604 (106160604), 106170393, LOC106171083 (106171083).
Step 2: 1D-myo-Inositol 1,3,4,6-tetrakisphosphate <=> 1D-myo-Inositol 1,3,4,5,6-pentakisphosphate. ATP + 1D-myo-Inositol 1,3,4,6-tetrakisphosphate <=> ADP + 1D-myo-Inositol 1,3,4,5,6-pentakisphosphate (R03478, EC 2.7.1.140). Catalysed by inositol-polyphosphate multikinase: LOC106156040 (106156040).
Step 3: 1D-myo-Inositol 1,3,4,5,6-pentakisphosphate <=> Phytic acid. Reaction R05202. No gene is listed for this step.

Melatonin biosynthesis, animals, tryptophan => serotonin => melatonin (module M00037, partly present):
Step 1: L-Tryptophan <=> 5-Hydroxy-L-tryptophan. Tetrahydrobiopterin + L-Tryptophan + Oxygen <=> 5-Hydroxy-L-tryptophan + Dihydrobiopterin + H2O (R01814, EC 1.14.16.4). Catalysed by tryptophan 5-monooxygenase: 106175748.
Step 2: 5-Hydroxy-L-tryptophan <=> Serotonin. 5-Hydroxy-L-tryptophan <=> Serotonin + CO2 (R02701, EC 4.1.1.28). Catalysed by aromatic-L-amino-acid/L-tryptophan decarboxylase: 106162865, 106180504, 106181427.
Step 3: Serotonin <=> N-Acetylserotonin. Reaction R02911. No gene is listed for this step.
Step 4: N-Acetylserotonin <=> Melatonin. Reaction R03130. No gene is listed for this step.

Conjugated bile acid biosynthesis, cholate => taurocholate/glycocholate (module M00106, partly present):
Step 1: Cholic acid <=> Choloyl-CoA. Reaction R02794. No gene is listed for this step.
Step 2: Choloyl-CoA <=> Taurocholate. Choloyl-CoA + Taurine <=> CoA + Taurocholate (R03720, EC 2.3.1.65). Catalysed by bile acid-CoA:amino acid N-acyltransferase: 106169569.
Step 3: From the product of step 1: Choloyl-CoA <=> Glycocholate. Choloyl-CoA + Glycine <=> CoA + Glycocholate (R03718, EC 2.3.1.65). Catalysed by bile acid-CoA:amino acid N-acyltransferase: 106169569.

Phosphatidylethanolamine (PE) biosynthesis, PA => PS => PE (module M00093, partly present):
Step 1: Phosphatidate <=> CDP-diacylglycerol. CTP + Phosphatidate <=> Diphosphate + CDP-diacylglycerol (R01799, EC 2.7.7.41). Catalysed by phosphatidate cytidylyltransferase: 106163236, 106170763.
Step 2: CDP-diacylglycerol <=> Phosphatidylserine. Reaction R01800. No gene is listed for this step.
Step 3: Phosphatidylserine <=> Phosphatidylethanolamine. Phosphatidylserine <=> Phosphatidylethanolamine + CO2 (R02055, EC 4.1.1.65). Catalysed by phosphatidylserine decarboxylase: 106154011.

UDP-GlcA biosynthesis, myo-inositol => GlcA => UDP-GlcA (module M00994, partly present):
Step 1: myo-Inositol <=> D-Glucuronate. myo-Inositol + Oxygen <=> D-Glucuronate + H2O (R01184, EC 1.13.99.1). Catalysed by inositol oxygenase: 106158263, 106158267, 106181078.
Step 2: D-Glucuronate <=> D-Glucuronate 1-phosphate. ATP + D-Glucuronate <=> ADP + D-Glucuronate 1-phosphate (R01476, EC 2.7.1.43). Catalysed by glucuronokinase: 106171370, 112041701.
Step 3: D-Glucuronate 1-phosphate <=> UDP-glucuronate. Reaction R01381. No gene is listed for this step.

Further reactions:
Cholesterol <=> 7alpha-Hydroxycholesterol. Cholesterol + Oxygen + [Reduced NADPH---hemoprotein reductase] <=> 7alpha-Hydroxycholesterol + [Oxidized NADPH---hemoprotein reductase] + H2O (R01463, EC 1.14.14.23). Catalysed by cholesterol 7alpha-monooxygenase: 106166062.
(25R)-3alpha,7alpha,12alpha-Trihydroxy-5beta-cholestan-26-oyl-CoA <=> (25S)-3alpha,7alpha,12alpha-Trihydroxy-5beta-cholestan-26-oyl-CoA (R08734, EC 5.1.99.4). Catalysed by alpha-methylacyl-CoA racemase: 106177588.
3alpha,7alpha,12alpha-Trihydroxy-5beta-24-oxocholestanoyl-CoA <=> Choloyl-CoA. Propanoyl-CoA + Choloyl-CoA <=> CoA + 3alpha,7alpha,12alpha-Trihydroxy-5beta-24-oxocholestanoyl-CoA (R03719, EC 2.3.1.176). Catalysed by sterol carrier protein 2: 106163561, 106171787.
Choloyl-CoA <=> Cholic acid. Choloyl-CoA + H2O <=> Cholic acid + CoA (R07296, EC 3.1.2.27). Catalysed by bile acid-CoA:amino acid N-acyltransferase: 106169569; acyl-CoA thioesterase 8: 106169050.
(25R)-3alpha,7alpha-Dihydroxy-5beta-cholestanoyl-CoA <=> (25S)-3alpha,7alpha-Dihydroxy-5beta-cholestanoyl-CoA (R08739, EC 5.1.99.4). Catalysed by alpha-methylacyl-CoA racemase: 106177588.
3alpha,7alpha-Dihydroxy-5beta-24-oxocholestanoyl-CoA <=> Chenodeoxycholoyl-CoA. Propanoyl-CoA + Chenodeoxycholoyl-CoA <=> CoA + 3alpha,7alpha-Dihydroxy-5beta-24-oxocholestanoyl-CoA (R04811, EC 2.3.1.176). Catalysed by sterol carrier protein 2: 106163561, 106171787.
Chenodeoxycholoyl-CoA <=> Chenodeoxycholate. Chenodeoxycholate + CoA <=> Chenodeoxycholoyl-CoA + H2O (R03974, EC 3.1.2.27). Catalysed by bile acid-CoA:amino acid N-acyltransferase: 106169569; acyl-CoA thioesterase 8: 106169050.
Obtusifoliol <=> 4alpha-Methyl-5alpha-ergosta-8,14,24(28)-trien-3beta-ol. Obtusifoliol + 3 [Reduced NADPH---hemoprotein reductase] + 3 Oxygen <=> 4alpha-Methyl-5alpha-ergosta-8,14,24(28)-trien-3beta-ol + Formate + 3 [Oxidized NADPH---hemoprotein reductase] + 4 H2O (R05731, EC 1.14.14.154). Catalysed by sterol 14alpha-demethylase: 106174186, 106178983.
Delta7-Avenasterol <=> 5-Dehydroavenasterol. Delta7-Avenasterol + 2 Ferrocytochrome b5 + Oxygen + 2 H+ <=> 5-Dehydroavenasterol + 2 Ferricytochrome b5 + 2 H2O (R07486, EC 1.14.19.20). Catalysed by Delta7-sterol 5-desaturase: 106161627, 106164082, 106173279.
5-Dehydroavenasterol <=> Isofucosterol (R07487, EC 1.3.1.21). Catalysed by 7-dehydrocholesterol reductase: 106169024.
Isofucosterol <=> beta-Sitosterol. Isofucosterol + NADPH + H+ <=> beta-Sitosterol + NADP+ (R07488, EC 1.3.1.-). Catalysed by Delta24-sterol reductase: 106176554.
Episterol <=> 5-Dehydroepisterol. Episterol + 2 Ferrocytochrome b5 + Oxygen + 2 H+ <=> 5-Dehydroepisterol + 2 Ferricytochrome b5 + 2 H2O (R07491, EC 1.14.19.20). Catalysed by Delta7-sterol 5-desaturase: 106161627, 106164082, 106173279.
5-Dehydroepisterol <=> 24-Methylenecholesterol (R07492, EC 1.3.1.21). Catalysed by 7-dehydrocholesterol reductase: 106169024.
24-Methylenecholesterol <=> Campesterol. 24-Methylenecholesterol + NADPH + H+ <=> Campesterol + NADP+ (R07493, EC 1.3.1.-). Catalysed by Delta24-sterol reductase: 106176554.
(3S)-Citramalyl-CoA <=> Acetyl-CoA + Pyruvate (R00237, EC 4.1.3.25). Catalysed by (S)-citramalyl-CoA lyase: 106152086, 106154456.
OPC8-CoA <=> trans-2-Enoyl-OPC8-CoA. OPC8-CoA + FAD <=> trans-2-Enoyl-OPC8-CoA + FADH2 (R07888, EC 1.3.3.6). Catalysed by acyl-CoA oxidase: LOC106151314, LOC106151870, LOC106151942, LOC106167248, 106175852, 106175937, LOC106181438.
3-Oxo-OPC8-CoA <=> OPC6-CoA. OPC6-CoA + Acetyl-CoA <=> CoA + 3-Oxo-OPC8-CoA (R07891, EC 2.3.1.16). Catalysed by acetyl-CoA acyltransferase 1: 106157535.
OPC6-CoA <=> trans-2-Enoyl-OPC6-CoA. OPC6-CoA + FAD <=> trans-2-Enoyl-OPC6-CoA + FADH2 (R07892, EC 1.3.3.6). Catalysed by acyl-CoA oxidase: LOC106151314, LOC106151870, LOC106151942, LOC106167248, 106175852, 106175937, LOC106181438.
3-Oxo-OPC6-CoA <=> OPC4-CoA. OPC4-CoA + Acetyl-CoA <=> CoA + 3-Oxo-OPC6-CoA (R07895, EC 2.3.1.16). Catalysed by acetyl-CoA acyltransferase 1: 106157535.
OPC4-CoA <=> trans-2-Enoyl-OPC4-CoA. OPC4-CoA + FAD <=> trans-2-Enoyl-OPC4-CoA + FADH2 (R07896, EC 1.3.3.6). Catalysed by acyl-CoA oxidase: LOC106151314, LOC106151870, LOC106151942, LOC106167248, 106175852, 106175937, LOC106181438.
3-Oxo-OPC4-CoA <=> (+)-7-Isojasmonic acid CoA. (+)-7-Isojasmonic acid CoA + Acetyl-CoA <=> CoA + 3-Oxo-OPC4-CoA (R07899, EC 2.3.1.16). Catalysed by acetyl-CoA acyltransferase 1: 106157535.
L-Phenylalanine <=> trans-Cinnamate. L-Phenylalanine <=> trans-Cinnamate + Ammonia (R00697, EC 4.3.1.24). Catalysed by phenylalanine ammonia-lyase: 106161379, 106161381, 106161385, 106172274, 106172288.
4-Coumarate <=> p-Coumaroyl-CoA. ATP + 4-Coumarate + CoA <=> AMP + Diphosphate + p-Coumaroyl-CoA (R01616, EC 6.2.1.12). Catalysed by 4-coumarate--CoA ligase: 106156286, 106158707, 106159499, 106162548, 106162946, 106163028, 106164150, 106164152, 106179019, 106179083, 106179899, 106180516.
Pyruvate <=> Oxaloacetate. ATP + Pyruvate + HCO3- <=> ADP + Orthophosphate + Oxaloacetate (R00344, EC 6.4.1.1). Catalysed by pyruvate carboxylase: LOC106171088 (106171088).
Citrate <=> Acetyl-CoA. ATP + Citrate + CoA <=> ADP + Orthophosphate + Acetyl-CoA + Oxaloacetate (R00352, EC 2.3.3.8). Catalysed by ATP citrate (pro-S)-lyase: 106157560, 106164832.
(2S)-Ethylmalonyl-CoA <=> (2R)-Ethylmalonyl-CoA (R09979, EC 5.1.99.1). Catalysed by methylmalonyl-CoA/ethylmalonyl-CoA epimerase: 106180158.
2-Oxoglutarate <=> L-Glutamate. L-Glutamate + NADP+ + H2O <=> 2-Oxoglutarate + Ammonia + NADPH + H+ (R00248, EC 1.4.1.3). Catalysed by glutamate dehydrogenase (NAD(P)+): 106152761, 106161159.
D-Erythrose 4-phosphate + Glycerone phosphate <=> Sedoheptulose 1,7-bisphosphate. Sedoheptulose 1,7-bisphosphate <=> Glycerone phosphate + D-Erythrose 4-phosphate (R01829, EC 4.1.2.13). Catalysed by fructose-bisphosphate aldolase, class I: 106175635.
Isopentenyl phosphate <=> Isopentenyl diphosphate. ATP + Isopentenyl phosphate <=> ADP + Isopentenyl diphosphate (R10093, EC 2.7.4.26). Catalysed by isopentenyl phosphate kinase: 106152890.
3-Methyl-2-oxobutanoic acid <=> L-Valine. L-Valine + 2-Oxoglutarate <=> 3-Methyl-2-oxobutanoic acid + L-Glutamate (R01214, EC 2.6.1.42). Catalysed by branched-chain amino acid aminotransferase: 106172139.
(S)-3-Methyl-2-oxopentanoic acid <=> L-Isoleucine. L-Isoleucine + 2-Oxoglutarate <=> (S)-3-Methyl-2-oxopentanoic acid + L-Glutamate (R02199, EC 2.6.1.42). Catalysed by branched-chain amino acid aminotransferase: 106172139.
D-Glycerate <=> 2-Phospho-D-glycerate. D-Glycerate + ATP <=> 2-Phospho-D-glycerate + ADP (R08572, EC 2.7.1.165). Catalysed by glycerate 2-kinase: 106151329.
L-Glutamate <=> L-Glutamyl-tRNA(Glu). tRNA(Glu) + L-Glutamate + ATP <=> L-Glutamyl-tRNA(Glu) + Diphosphate + AMP (R05578, EC 6.1.1.17). Catalysed by glutamyl-tRNA synthetase: 106167105, 106176415; bifunctional glutamyl/prolyl-tRNA synthetase: 106161801, 106171043.
Malonyl-[acp] methyl ester <=> 3-Ketoglutaryl-[acp] methyl ester. Malonyl-[acp] methyl ester + Malonyl-[acyl-carrier protein] <=> 3-Ketoglutaryl-[acp] methyl ester + CO2 + Acyl-carrier protein (R10115, EC 2.3.1.179). Catalysed by 3-oxoacyl-[acyl-carrier-protein] synthase II: 106170209, 106170215.
Glutaryl-[acp] methyl ester <=> 3-Ketopimeloyl-[acp] methyl ester. Glutaryl-[acp] methyl ester + Malonyl-[acyl-carrier protein] <=> 3-Ketopimeloyl-[acp] methyl ester + CO2 + Acyl-carrier protein (R10119, EC 2.3.1.179). Catalysed by 3-oxoacyl-[acyl-carrier-protein] synthase II: 106170209, 106170215.
Dodecanoyl-[acyl-carrier protein] <=> Dodecanoic acid. Dodecanoyl-[acyl-carrier protein] + H2O <=> Acyl-carrier protein + Dodecanoic acid (R04014, EC 3.1.2.21). Catalysed by medium-chain acyl-[acyl-carrier-protein] hydrolase: LOC106152278 (106152278), 106181168.
Uridine <=> alpha-D-Ribose 1-phosphate. Uridine + Orthophosphate <=> Uracil + alpha-D-Ribose 1-phosphate (R01876, EC 2.4.2.3). Catalysed by uridine phosphorylase: 106158038, 106162619, 106167797.
Riboflavin <=> FMN. ATP + Riboflavin <=> ADP + FMN (R00549, EC 2.7.1.26). Catalysed by riboflavin kinase: 106154979.
FMN <=> FAD. ATP + FMN <=> Diphosphate + FAD (R00161, EC 2.7.7.2). Catalysed by FAD synthetase: 106173914.
meso-2,6-Diaminoheptanedioate <=> L-Lysine. meso-2,6-Diaminoheptanedioate <=> L-Lysine + CO2 (R00451, EC 4.1.1.20). Catalysed by diaminopimelate decarboxylase: 106155307.
L-Cystathionine <=> L-Homocysteine. L-Cystathionine + H2O <=> L-Homocysteine + Ammonia + Pyruvate (R01286, EC 4.4.1.13). Catalysed by kynurenine---oxoglutarate transaminase / cysteine-S-conjugate beta-lyase / glutamine---phenylpyruvate transaminase: 106177683, 106178728, 106178736.
L-Homocysteine <=> L-Methionine. 5-Methyltetrahydrofolate + L-Homocysteine <=> Tetrahydrofolate + L-Methionine (R00946, EC 2.1.1.13). Catalysed by 5-methyltetrahydrofolate--homocysteine methyltransferase: 106156809.
Cob(II)yrinate a,c diamide <=> Adenosyl cobyrinate a,c diamide. 2 ATP + 2 Cob(II)yrinate a,c diamide + [Reduced NADPH---hemoprotein reductase] <=> 2 Triphosphate + 2 Adenosyl cobyrinate a,c diamide + [Oxidized NADPH---hemoprotein reductase] (R12184, EC 2.5.1.17). Catalysed by cob(I)alamin adenosyltransferase: 106156590.
5-Carboxy-2-pentenoyl-CoA <=> (3S)-3-Hydroxyadipyl-CoA. 5-Carboxy-2-pentenoyl-CoA + H2O <=> (3S)-3-Hydroxyadipyl-CoA (R06942, EC 4.2.1.17). Catalysed by enoyl-CoA hydratase: 106169615; enoyl-CoA hydratase / 3-hydroxyacyl-CoA dehydrogenase / 3,2-trans-enoyl-CoA isomerase: 106165251; enoyl-CoA hydratase / long-chain 3-hydroxyacyl-CoA dehydrogenase: 106173898.
(3S)-3-Hydroxyadipyl-CoA <=> 3-Oxoadipyl-CoA. (3S)-3-Hydroxyadipyl-CoA + NAD+ <=> 3-Oxoadipyl-CoA + NADH + H+ (R06941, EC 1.1.1.35). Catalysed by 3-hydroxyacyl-CoA dehydrogenase: 106150701, 106158000; enoyl-CoA hydratase / 3-hydroxyacyl-CoA dehydrogenase / 3,2-trans-enoyl-CoA isomerase: 106165251.
D-Fructose 6-phosphate <=> D-Mannose 6-phosphate. D-Mannose 6-phosphate <=> D-Fructose 6-phosphate (R00772, EC 5.3.1.8). Catalysed by mannose-6-phosphate isomerase: 106157461, 106178737.
L-Galactose <=> L-Galactono-1,4-lactone. L-Galactose + NAD+ <=> L-Galactono-1,4-lactone + NADH + H+ (R07675, EC 1.1.1.122). Catalysed by D-threo-aldose 1-dehydrogenase: 106176586.
Oxaloacetate <=> L-Aspartate. L-Aspartate + 2-Oxoglutarate <=> Oxaloacetate + L-Glutamate (R00355, EC 2.6.1.1). Catalysed by aspartate aminotransferase, cytoplasmic: 106176584; aspartate aminotransferase, mitochondrial: 106175723.
Pyruvate <=> L-Alanine. L-Alanine + 2-Oxoglutarate <=> Pyruvate + L-Glutamate (R00258, EC 2.6.1.2). Catalysed by alanine transaminase: 106172462, 106180395.
L-Glutamate <=> N-Acetyl-L-glutamate. Acetyl-CoA + L-Glutamate <=> CoA + N-Acetyl-L-glutamate (R00259, EC 2.3.1.1). Catalysed by N-acetylglutamate synthase: 106175182.
7,8-Dihydroneopterin 3'-triphosphate <=> 6-Carboxy-5,6,7,8-tetrahydropterin. 7,8-Dihydroneopterin 3'-triphosphate + H2O <=> 6-Carboxy-5,6,7,8-tetrahydropterin + Acetaldehyde + Triphosphate (R09959, EC 4.1.2.50). Catalysed by 6-pyruvoyltetrahydropterin/6-carboxytetrahydropterin synthase: 106157262.
Acetate <=> Acetyl-CoA. ATP + Acetate + CoA <=> AMP + Diphosphate + Acetyl-CoA (R00235, EC 6.2.1.1). Catalysed by acetyl-CoA synthetase: LOC106157038 (106157038), LOC106172141 (106172141).
2-Oxo-3-hydroxy-4-phosphobutanoate <=> O-Phospho-4-hydroxy-L-threonine. O-Phospho-4-hydroxy-L-threonine + 2-Oxoglutarate <=> 2-Oxo-3-hydroxy-4-phosphobutanoate + L-Glutamate (R05085, EC 2.6.1.52). Catalysed by phosphoserine aminotransferase: 106155397.
Pyridoxine phosphate <=> Pyridoxal phosphate. Pyridoxine phosphate + Oxygen <=> Hydrogen peroxide + Pyridoxal phosphate (R00278, EC 1.4.3.5). Catalysed by pyridoxamine 5'-phosphate oxidase: 106181897.
Phosphoenolpyruvate <=> 3-Phosphonopyruvate (R00661, EC 5.4.2.9). Catalysed by phosphoenolpyruvate phosphomutase: LOC106181605 (106181605).
3-Phosphonopyruvate <=> Phosphonoacetaldehyde. 3-Phosphonopyruvate <=> Phosphonoacetaldehyde + CO2 (R04053, EC 4.1.1.82). Catalysed by phosphonopyruvate decarboxylase: 106157387, 106176585.
Thiamin monophosphate <=> Thiamine. Thiamin monophosphate + H2O <=> Thiamine + Orthophosphate (R02135, EC 3.1.3.1, 3.1.3.2). Catalysed by alkaline phosphatase: 106171546, 106173620; low molecular weight phosphotyrosine protein phosphatase: 106159927, 106174644.
Thiamine <=> Thiamin diphosphate. ATP + Thiamine <=> AMP + Thiamin diphosphate (R00619, EC 2.7.6.2). Catalysed by thiamine pyrophosphokinase: 112041639.
L-Tryptophan <=> Tryptamine. L-Tryptophan <=> Tryptamine + CO2 (R00685, EC 4.1.1.105, 4.1.1.28). Catalysed by aromatic-L-amino-acid/L-tryptophan decarboxylase: 106162865, 106180504, 106181427.
17alpha-Hydroxypregnenolone <=> 17alpha-Hydroxyprogesterone. 17alpha-Hydroxypregnenolone + NAD+ <=> 17alpha-Hydroxyprogesterone + NADH + H+ (R03327, EC 1.1.1.145, 5.3.3.1). Catalysed by 3beta-hydroxy-Delta5-steroid dehydrogenase / steroid Delta-isomerase: 106151343.
2-trans,6-trans-Farnesal <=> Farnesoic acid. 2-trans,6-trans-Farnesal + NAD+ + H2O <=> Farnesoic acid + NADH + H+ (R08146, EC 1.2.1.3). Catalysed by aldehyde dehydrogenase (NAD+): 106150446, 106150950, 106156945, 106156990, 106166481, 106171245, 106176949.
Farnesoic acid <=> Methyl farnesoate. Farnesoic acid + S-Adenosyl-L-methionine <=> Methyl farnesoate + S-Adenosyl-L-homocysteine (R08147, EC 2.1.1.325). Catalysed by juvenile hormone-III synthase: 106153710.
Juvenile hormone III acid <=> Juvenile hormone III. Juvenile hormone III acid + S-Adenosyl-L-methionine <=> Juvenile hormone III + S-Adenosyl-L-homocysteine (R08151, EC 2.1.1.325). Catalysed by juvenile hormone-III synthase: 106153710.
Pregnenolone <=> Progesterone. Pregnenolone + NAD+ <=> Progesterone + NADH + H+ (R02216, EC 1.1.1.145, 5.3.3.1). Catalysed by 3beta-hydroxy-Delta5-steroid dehydrogenase / steroid Delta-isomerase: 106151343.
L-Threonine <=> 2-Oxobutanoate. L-Threonine <=> 2-Oxobutanoate + Ammonia (R00996, EC 4.3.1.19). Catalysed by threonine dehydratase: LOC106175947; L-serine/L-threonine ammonia-lyase: 106154628, 106154630.
L-Cystathionine <=> L-Cysteine. L-Cystathionine + H2O <=> L-Cysteine + Ammonia + 2-Oxobutanoate (R01001, EC 4.4.1.1). Catalysed by cystathionine gamma-lyase: 106172713.
L-Tyrosine <=> Tyramine. L-Tyrosine <=> Tyramine + CO2 (R00736, EC 4.1.1.28). Catalysed by aromatic-L-amino-acid/L-tryptophan decarboxylase: 106162865, 106180504, 106181427.
Ammonia <=> L-Glutamine. ATP + L-Glutamate + Ammonia <=> ADP + Orthophosphate + L-Glutamine (R00253, EC 6.3.1.2). Catalysed by glutamine synthetase: 106175784.
(2R)-3-Sulfolactate <=> 3-Sulfopyruvate. (2R)-3-Sulfolactate + NAD+ <=> 3-Sulfopyruvate + NADH + H+ (R07136, EC 1.1.1.37). Catalysed by malate dehydrogenase: 106154959; malate dehydrogenase: 106159255.
N-Acetylornithine <=> L-Ornithine. N-Acetylornithine + H2O <=> Acetate + L-Ornithine (R00669, EC 3.5.1.14). Catalysed by aminoacylase: 106151703, 106160986.
L-Aspartate <=> beta-Alanine. L-Aspartate <=> beta-Alanine + CO2 (R00489, EC 4.1.1.11, 4.1.1.15). Catalysed by glutamate decarboxylase: 106178939, 106178949; sulfinoalanine decarboxylase / aspartate 1-decarboxylase: 106154354, 106164851, 106170403.
Acetoacetate <=> (R)-3-Hydroxybutanoate. (R)-3-Hydroxybutanoate + NAD+ <=> Acetoacetate + NADH + H+ (R01361, EC 1.1.1.30). Catalysed by 3-hydroxybutyrate dehydrogenase: 106154034, 106159072, 106160831.
Spermine <=> 3-Aminopropanal. Spermine + Oxygen + H2O <=> Spermidine + 3-Aminopropanal + Hydrogen peroxide (R09076, EC 1.5.3.16). Catalysed by spermine oxidase: 106164400, 106172056, 106172633, 106174702, 106181545, 106181572.
3-Aminopropanal <=> beta-Alanine. 3-Aminopropanal + NAD+ + H2O <=> beta-Alanine + NADH + H+ (R00904, EC 1.2.1.3). Catalysed by aldehyde dehydrogenase (NAD+): 106150446, 106150950, 106156945, 106156990, 106166481, 106171245, 106176949; aldehyde dehydrogenase family 9 member A1: LOC106174689; aldehyde dehydrogenase family 7 member A1: 106170433, 106172052.
dTDP-glucose <=> dTDP-4-oxo-6-deoxy-D-glucose. dTDP-glucose <=> dTDP-4-oxo-6-deoxy-D-glucose + H2O (R06513, EC 4.2.1.46). Catalysed by dTDP-glucose 4,6-dehydratase: 106153414, 106165505, 106179562.
S-(Hercyn-2-yl)-L-cysteine S-oxide <=> Ergothioneine. S-(Hercyn-2-yl)-L-cysteine S-oxide + Reduced acceptor <=> Ergothioneine + Pyruvate + Ammonia + Acceptor (R11023, EC 4.4.1.36). Catalysed by hercynylcysteine S-oxide lyase: 106164788, 106177793.
N-Acetyl-alpha-D-galactosamine 1-phosphate <=> UDP-N-acetyl-D-galactosamine. UTP + N-Acetyl-alpha-D-galactosamine 1-phosphate <=> Diphosphate + UDP-N-acetyl-D-galactosamine (R10183, EC 2.7.7.83). Catalysed by UDP-N-acetylglucosamine/UDP-N-acetylgalactosamine diphosphorylase: 106173092.
Cortisol <=> Cortisone. Cortisol + NADP+ <=> Cortisone + NADPH + H+ (R02836, EC 1.1.1.146). Catalysed by corticosteroid 11-beta-dehydrogenase isozyme 1: 106155319, 106155813, 106174173, 106174180, 106174574, 106174848, 106176797, 106176803, 106176813, 106176814, 106178333, 106179027.
Glycerone <=> Glycerone phosphate. ATP + Glycerone <=> ADP + Glycerone phosphate (R01011, EC 2.7.1.29). Catalysed by triose/dihydroxyacetone kinase / FAD-AMP lyase (cyclizing): LOC106162726 (106162726), 112041932.
(S)-Malate <=> Pyruvate + CO2. (S)-Malate + NADP+ <=> Pyruvate + CO2 + NADPH + H+ (R00216, EC 1.1.1.40). Catalysed by malate dehydrogenase (oxaloacetate-decarboxylating)(NADP+): 106154045, 106154605, 106171180, 106179147.
Sulfate <=> Adenylyl sulfate. ATP + Sulfate <=> Diphosphate + Adenylyl sulfate (R00529, EC 2.7.7.4). Catalysed by 3'-phosphoadenosine 5'-phosphosulfate synthase: 106154317, 106170752.
Adenylyl sulfate <=> 3'-Phosphoadenylyl sulfate. ATP + Adenylyl sulfate <=> ADP + 3'-Phosphoadenylyl sulfate (R00509, EC 2.7.1.25). Catalysed by 3'-phosphoadenosine 5'-phosphosulfate synthase: 106154317, 106170752.
2,5-Dioxopentanoate <=> 2-Oxoglutarate. 2,5-Dioxopentanoate + NADP+ + H2O <=> 2-Oxoglutarate + NADPH + H+ (R00264, EC 1.2.1.3). Catalysed by aldehyde dehydrogenase (NAD+): 106150446, 106150950, 106156945, 106156990, 106166481, 106171245, 106176949.
Phenylpyruvate <=> L-Phenylalanine. L-Phenylalanine + 2-Oxoglutarate <=> Phenylpyruvate + L-Glutamate (R00694, EC 2.6.1.1, 2.6.1.5). Catalysed by tyrosine aminotransferase: 106160540; aspartate aminotransferase, cytoplasmic: 106176584; aspartate aminotransferase, mitochondrial: 106175723.
L-Glutamate 5-semialdehyde <=> L-Glutamate. L-Glutamate 5-semialdehyde + NADP+ + H2O <=> L-Glutamate + NADPH + H+ (R13148, EC 1.2.1.88). Catalysed by 1-pyrroline-5-carboxylate dehydrogenase: 106176804, 106178328.
UDP-glucuronate <=> UDP-D-xylose. UDP-glucuronate <=> UDP-D-xylose + CO2 (R01384, EC 4.1.1.35). Catalysed by UDP-glucuronate decarboxylase: 106180039.
UDP-glucose <=> UDP-4-dehydro-6-deoxy-D-glucose. UDP-glucose <=> UDP-4-dehydro-6-deoxy-D-glucose + H2O (R00293, EC 4.2.1.76). Catalysed by UDP-glucose 4,6-dehydratase: 106171795, LOC106181385 (106181385).
N-Acetyl-D-glucosamine <=> N-Acetyl-D-glucosamine 6-phosphate. ATP + N-Acetyl-D-glucosamine <=> ADP + N-Acetyl-D-glucosamine 6-phosphate (R01201, EC 2.7.1.59). Catalysed by N-acetylglucosamine kinase: 106170579, 106178866.
O-Acetyl-L-serine + Hydrogen sulfide <=> L-Cysteine. O-Acetyl-L-serine + Hydrogen sulfide <=> L-Cysteine + Acetate (R00897, EC 2.5.1.47). Catalysed by cysteine synthase: 106162721, 106167192.
L-Ornithine <=> Putrescine. L-Ornithine <=> Putrescine + CO2 (R00670, EC 4.1.1.17). Catalysed by ornithine decarboxylase: 106154241, 106154250, 106154252, 106157362, 106157363, 106157771, 106159575, 106159577, 106159579, 106160140, 106163067, 106163068, 106172618, 106172634, 106175200.
N-Acylsphingosine <=> Glucosylceramide. UDP-glucose + N-Acylsphingosine <=> UDP + Glucosylceramide (R01497, EC 2.4.1.80). Catalysed by ceramide glucosyltransferase: 106163876.
Globotriaosylceramide <=> Globoside. UDP-N-acetyl-D-galactosamine + Globotriaosylceramide <=> UDP + Globoside (R05962, EC 2.4.1.79). Catalysed by galactosylgalactosylglucosylceramide beta-D-acetylgalactosaminyltransferase: 112042554.
